# Monobactam biosynthesis - Cupriavidus sp. ISTL7
KEGG pathway cupr00261
Organism: Cupriavidus sp. ISTL7 (Prokaryotes > Bacteria > Betaproteobacteria > Cupriavidus)
Projected from a reference pathway through KEGG orthologs, so not all of it need apply to this organism.
Only part of this genome's gene assignments is listed here.
Class: Metabolism > Biosynthesis of other secondary metabolites

Reactions
Sulfate => Adenylyl sulfate. ATP + Sulfate <=> Diphosphate + Adenylyl sulfate (R00529, EC 2.7.7.4). Catalysed by sulfate adenylyltransferase subunit 1: IC580_11400; sulfate adenylyltransferase subunit 2: cysD (IC580_11405).
(2S,4S)-4-Hydroxy-2,3,4,5-tetrahydrodipicolinate => 2,3,4,5-Tetrahydrodipicolinate. 2,3,4,5-Tetrahydrodipicolinate + NAD+ + H2O <=> (2S,4S)-4-Hydroxy-2,3,4,5-tetrahydrodipicolinate + NADH + H+ (R04198, EC 1.17.1.8). Catalysed by 4-hydroxy-tetrahydrodipicolinate reductase: dapB (IC580_12180), dapB (IC580_13050).
(2S,4S)-4-Hydroxy-2,3,4,5-tetrahydrodipicolinate => 2,3,4,5-Tetrahydrodipicolinate. 2,3,4,5-Tetrahydrodipicolinate + NADP+ + H2O <=> (2S,4S)-4-Hydroxy-2,3,4,5-tetrahydrodipicolinate + NADPH + H+ (R04199, EC 1.17.1.8). Catalysed by 4-hydroxy-tetrahydrodipicolinate reductase: dapB.

Other genes on the map
asd (IC580_09920): aspartate-semialdehyde dehydrogenase [K00133; EC 1.2.1.11]
